Reactions with no subsystem in an organism or community that the file does not name
Subsystem of KG9_re.fbamodel (YunliEricHsieh/IMIC), a genome-scale metabolic model of an organism or community that the file does not name. It holds 109 reactions and 149 genes.

- NADP + Protein dithiol <-> NADPH + H+ + Protein disulfide in the cytosol. protein-dithiol:NADP+ oxidoreductase (EC 1.8.1.8), encoded by gene-HLX52_12030. Rhea 18756; KEGG R03914; MetaNetX MNXR108523.
- 2 H+ + 2 Reducedferredoxin <-> 2 Oxidizedferredoxin + H2 in the cytosol. hydrogen:ferredoxin oxidoreductase (EC 1.12.99.-, 1.12.7.2), encoded by gene-HLX52_04005 or gene-HLX52_05735 or gene-HLX52_05730. KEGG R00019; MetaNetX MNXR100757.
- ATP + CoA + fa6 -> PPi + AMP + fa6coa in the cytosol. FACOAL160(ISO) (EC 6.2.1.3), encoded by gene-HLX52_03490 and gene-HLX52_13605. MetaNetX MNXR134818.
- Glycerol-3-phosphate + fa6coa -> CoA + 1-isohexadecanoyl-sn-glycerol 3-phosphate in the cytosol. isohexadecanoyl-glycerol-3-phosphate O-acyltransferase (EC 2.3.1.15), encoded by gene-HLX52_02630. MetaNetX MNXR136207.
- NAD + (S,S)-2,3-Butanediol <-> NADH + H+ + (S)-Acetoin in the cytosol. (S,S)-Butane-2,3-diol:NAD+ oxidoreductase, encoded by gene-HLX52_06715.
- CoA + Myristoyl-ACP <-> Myristoyl-CoA + ACP in the cytosol. [Acyl-carrier-protein] acetyltransferase, encoded by gene-HLX52_14090 and gene-HLX52_03085. MetaNetX MNXR123649.
- Glycerol-3-phosphate + Myristoyl-CoA -> CoA + 1-tetradecanoyl-sn-glycerol 3-phosphate in the cytosol. myristoyl-glycerol-3-phosphate O-acyltransferase (EC 2.3.1.15), encoded by gene-HLX52_02630. MetaNetX MNXR126823.
- CoA + H+ + Octodecanoyl-ACP <-> strcoa + ACP in the cytosol. stearyl-ACP:[acyl-carrier-protein] transferase (EC 2.3.1.3), encoded by gene-HLX52_14090 and gene-HLX52_03085. MetaNetX MNXR134954.
- 0.0908319 UTP + 0.154519 L-Phenylalanine + 0.0250106 Peptidoglycan polymer (n subunits) + 0.00280616 Co2+ + 0.179456 L-Serine + 0.00280616 fe3 + 0.0168542 dATP + 0.00280616 Tetrahydrofolate + 0.375389 L-Leucine + 0.00280616 TPP + 0.00280616 Mg + 0.00280616 Cl- + 0.200831 L-Aspartate + 0.00280616 UDP-N-acetylglucosamine + 0.0168542 TTP + 0.211073 L-Threonine + 0.219088 L-Glutamine + Protein biosynthesis + 0.241799 L-Isoleucine + DNA replication + 0.015188 dCTP + 0.127801 L-Methionine + 0.00280616 GSH + 0.0311453 Phosphatidylglycerol dioctadecanoyl + 0.00280616 Heme + 0.00280616 NADP + 0.0311453 Stearoylcardiolipin (B. subtilis) + 0.0250106 core oligosaccharide lipid A + 0.285438 L-Lysine + 0.120677 L-Tyrosine + 0.00280616 ACP + 0.219088 L-Glutamate + 0.427934 L-Alanine + 0.50987 Glycine + 0.00280616 NAD + 0.015188 dGTP + 0.00280616 Mn2+ + 0.00280616 Fe2+ + 0.00280616 K+ + 0.0761465 L-Cysteine + 0.00280616 Ubiquinone-8 + 0.352233 L-Valine + 0.00280616 Cu2+ + 0.00280616 FAD + 0.00280616 CoA + RNA transcription + 0.00280616 Ca2+ + 35.5403 H2O + 0.0792636 L-Histidine + 0.00280616 Menaquinone 8 + 0.00280616 Siroheme + 0.0311453 phosphatidylethanolamine dioctadecanoyl + 0.00280616 Riboflavin + 0.200831 L-Asparagine + 0.00280616 5-Methyltetrahydrofolate + 0.135407 GTP + 0.0841036 CTP + 0.00280616 Putrescine + 0.00280616 2-Demethylmenaquinone 8 + 40.1102 ATP + 0.00280616 BIOT + 0.00280616 Spermidine + 0.0472019 L-Tryptophan + 0.246697 L-Arginine + 0.00280616 Pyridoxal phosphate + 0.00280616 FMN + 0.0250106 Bactoprenyl diphosphate + 0.00280616 Calomide + 0.00280616 10-Formyltetrahydrofolate + 0.184355 L-Proline + 0.00280616 Sulfate + 0.00280616 Zn2+ + 0.00280616 S-Adenosyl-L-methionine -> 0.00280616 apo-ACP + 0.00280616 Dimethylbenzimidazole + 40 H+ + 40 ADP + 0.0250106 Peptidoglycan polymer (n-1 subunits) + Biomass + 0.484602 PPi + 39.9972 Phosphate + 0.00280616 Cobinamide in the cytosol. GramNegativeBiomass auto biomass, no gene assigned.
- Undecaprenyl-diphospho-N-acetylmuramoyl--N-acetylglucosamine-L-ala-D-glu-meso-2-6-diaminopimeloyl-D-ala-D-ala + Peptidoglycan polymer (n-1 subunits) <-> Bactoprenyl diphosphate + Peptidoglycan polymer (n subunits) in the cytosol. Peptidoglycan subunit synthesis, encoded by gene-HLX52_12920 and gene-HLX52_10280. MetaNetX MNXR136199.
- -> DNA replication in the cytosol. DNA replication, encoded by gene-HLX52_09415 or (gene-HLX52_09515 and gene-HLX52_13995 and gene-HLX52_04180 and gene-HLX52_04175 and gene-HLX52_09745 and gene-HLX52_13715 and gene-HLX52_02125 and gene-HLX52_05900 and gene-HLX52_09385 and gene-HLX52_12895 and gene-HLX52_05560 and gene-HLX52_14120 and gene-HLX52_04165 and gene-HLX52_09740) or gene-HLX52_11685 or gene-HLX52_10505. MetaNetX MNXR137716.
- 12-methyl-3-hydroxy-tetra-decanoyl-ACP <-> H2O + 12-methyl-trans-tetra-dec-2-enoyl-ACP in the cytosol. 12-methyl-3-hydroxy-tetra-decanoyl-ACP hydro-lyase (EC 4.2.1.0), encoded by gene-HLX52_07635. MetaNetX MNXR134874.
- 8-methyl-3-hydroxy-decanoyl-ACP <-> H2O + 8-methyl-trans-dec-2-enoyl-ACP in the cytosol. 8-methyl-3-hydroxy-decanoyl-ACP hydro-lyase (EC 4.2.1.0), encoded by gene-HLX52_07635. MetaNetX MNXR134866.
- ATP + 1,2-Dianteisoheptadecanoyl-sn-glycerol <-> ADP + 1,2-dianteisoheptadecanoyl-sn-glycerol 3-phosphate in the cytosol. anteisoheptadecanoyl-Diacylglycerol kinase (EC 2.7.1.107), encoded by gene-HLX52_03500. MetaNetX MNXR136250.
- CTP + 1,2-dianteisoheptadecanoyl-sn-glycerol 3-phosphate -> PPi + H+ + CDP-1,2-dianteisoheptadecanoylglycerol in the cytosol. anteisoheptadecanoyl-phosphatidate cytidylyltransferase (EC 2.7.7.41), encoded by gene-HLX52_06470. MetaNetX MNXR136217.
- L-Serine + CDP-1,2-dianteisoheptadecanoylglycerol -> CMP + 2 H+ + Dianteisoheptadecanoylphosphatidylserine in the cytosol. anteisoheptadecanoyl-CDPdiacylglycerol-serine O-phosphatidyltransferase (EC 2.7.8.8), encoded by gene-HLX52_00010. MetaNetX MNXR136223.
- 2 H+ + Dianteisoheptadecanoylphosphatidylserine -> CO2 + Dianteisoheptadecanoylphosphatidylethanolamine in the cytosol. anteisoheptadecanoyl-phosphatidylserine decarboxylase (EC 4.1.1.65), encoded by gene-HLX52_12135. MetaNetX MNXR136229.
- Glycerol-3-phosphate + CDP-1,2-dianteisoheptadecanoylglycerol <-> CMP + Dianteisoheptadecanoylphosphatidylglycerophosphate in the cytosol. anteisoheptadecanoyl-CDPdiacylglycerol:sn-glycerol-3-phosphate 3-phosphatidyltransferase (EC 2.7.8.5), encoded by gene-HLX52_07400. MetaNetX MNXR136256.
- H2O + Dianteisoheptadecanoylphosphatidylglycerophosphate -> Phosphate + H+ + Dianteisoheptadecanoylphosphatidylglycerol in the cytosol. anteisoheptadecanoyl-Phosphatidylglycerophosphate phosphohydrolase (EC 3.1.3.27), encoded by gene-HLX52_10760. MetaNetX MNXR136262.
- H2O + Gly-Phe <-> Glycine + L-Phenylalanine in the cytosol. Gly-Phe aminopeptidase (EC 3.4.11.2), encoded by (gene-HLX52_06440 and gene-HLX52_11105) or gene-HLX52_07805 or gene-HLX52_07580 or gene-HLX52_11690 or gene-HLX52_07805 or gene-HLX52_10270. MetaNetX MNXR100357.
- H2O + L-alanylglycine <-> Glycine + L-Alanine in the cytosol. aminopeptidase (EC 3.4.13.18), encoded by (gene-HLX52_06440 and gene-HLX52_11105) or gene-HLX52_07805 or gene-HLX52_07580 or gene-HLX52_11690 or gene-HLX52_07805 or gene-HLX52_10270. Rhea 36468; MetaNetX MNXR123346.
- H2O + Gly-Tyr <-> Glycine + L-Tyrosine in the cytosol. Gly-Try aminopeptidase (EC 3.4.11.2), encoded by (gene-HLX52_06440 and gene-HLX52_11105) or gene-HLX52_07805 or gene-HLX52_07580 or gene-HLX52_11690 or gene-HLX52_07805 or gene-HLX52_10270. MetaNetX MNXR129847.
- H2O + Gly-Gln <-> Glycine + L-Glutamine in the cytosol. aminopeptidase (EC 3.4.13.18), encoded by (gene-HLX52_06440 and gene-HLX52_11105) or gene-HLX52_07805 or gene-HLX52_07580 or gene-HLX52_11690 or gene-HLX52_07805 or gene-HLX52_10270. Rhea 37316; MetaNetX MNXR123351.
- H2O + Gly-Cys <-> Glycine + L-Cysteine in the cytosol. Gly-Cys aminopeptidase (EC 3.4.11.2), encoded by (gene-HLX52_06440 and gene-HLX52_11105) or gene-HLX52_07805 or gene-HLX52_07580 or gene-HLX52_11690 or gene-HLX52_07805 or gene-HLX52_10270. MetaNetX MNXR137157.
- H2O + Gly-Leu <-> Glycine + L-Leucine in the cytosol. Gly-Leu aminopeptidase (EC 3.4.11.2), encoded by (gene-HLX52_06440 and gene-HLX52_11105) or gene-HLX52_07805 or gene-HLX52_07580 or gene-HLX52_11690 or gene-HLX52_07805 or gene-HLX52_10270. MetaNetX MNXR100349.
- H2O + Gly-Met <-> Glycine + L-Methionine in the cytosol. aminopeptidase (EC 3.4.13.18), encoded by (gene-HLX52_06440 and gene-HLX52_11105) or gene-HLX52_07805 or gene-HLX52_07580 or gene-HLX52_11690 or gene-HLX52_07805 or gene-HLX52_10270. Rhea 37324; MetaNetX MNXR123343.
- H2O + gly-asn-L <-> Glycine + L-Asparagine in the cytosol. methionyl aminopeptidase, encoded by (gene-HLX52_06440 and gene-HLX52_11105) or gene-HLX52_07805 or gene-HLX52_07580 or gene-HLX52_11690 or gene-HLX52_07805 or gene-HLX52_10270. MetaNetX MNXR137145.
- H2O + H+ + met-L-ala-L <-> L-Alanine + L-Methionine in the cytosol. methionyl aminopeptidase, encoded by (gene-HLX52_06440 and gene-HLX52_11105) or gene-HLX52_07805 or gene-HLX52_07580 or gene-HLX52_11690 or gene-HLX52_07805 or gene-HLX52_10270. MetaNetX MNXR137141.
- H2O + ala-L-Thr-L <-> L-Alanine + L-Threonine in the cytosol. methionyl aminopeptidase, encoded by (gene-HLX52_06440 and gene-HLX52_11105) or gene-HLX52_07805 or gene-HLX52_07580 or gene-HLX52_11690 or gene-HLX52_07805 or gene-HLX52_10270. MetaNetX MNXR137144.
- H2O + Ala-Gln <-> L-Alanine + L-Glutamine in the cytosol. aminopeptidase (EC 3.4.13.18), encoded by (gene-HLX52_06440 and gene-HLX52_11105) or gene-HLX52_07805 or gene-HLX52_07580 or gene-HLX52_11690 or gene-HLX52_07805 or gene-HLX52_10270. Rhea 37276; MetaNetX MNXR123345.
- H2O + ala-L-glu-L <-> L-Glutamate + L-Alanine in the cytosol. methionyl aminopeptidase, encoded by (gene-HLX52_06440 and gene-HLX52_11105) or gene-HLX52_07805 or gene-HLX52_07580 or gene-HLX52_11690 or gene-HLX52_07805 or gene-HLX52_10270. MetaNetX MNXR137143.
- ATP + L-Glutamate + 10-Formyltetrahydrofolate -> ADP + Phosphate + H+ + 10-Formyl-THF-L-glutamate in the cytosol. 10-Formyltetrahydrofolate:L-glutamate ligase (ADP-forming) (EC 6.3.2.12, 6.3.2.17), encoded by gene-HLX52_05535. KEGG R01654; MetaNetX MNXR141897, MNXR139056.
- L-Glutamate + H+ + L-3-Cyanoalanine -> H2O + CO2 + gamma-Glutamyl-3-aminopropiononitrile in the cytosol. gamma-glutamyltranspeptidase family protein (EC 2.3.2.2), encoded by gene-HLX52_06985 and gene-HLX52_07100. MetaNetX MNXR105362.
- H2O + ala-L-asp-L <-> L-Alanine + L-Aspartate in the cytosol. aminopeptidase (EC 3.4.13.18), encoded by (gene-HLX52_06440 and gene-HLX52_11105) or gene-HLX52_07805 or gene-HLX52_07580 or gene-HLX52_11690 or gene-HLX52_07805 or gene-HLX52_10270. Rhea 37268; MetaNetX MNXR123344.
- H2O + Ala-His <-> L-Alanine + L-Histidine in the cytosol. aminopeptidase (EC 3.4.13.18), encoded by (gene-HLX52_06440 and gene-HLX52_11105) or gene-HLX52_07805 or gene-HLX52_07580 or gene-HLX52_11690 or gene-HLX52_07805 or gene-HLX52_10270. Rhea 37284; MetaNetX MNXR123347, MNXR142490.
- O2 + L-Phenylalanine + Tetrahydrobiopterin -> L-Tyrosine + 4a-Hydroxytetrahydrobiopterin in the cytosol. L-phenylalanine,tetrahydrobiopterin:oxygen oxidoreductase(4-hydroxylating) (EC 1.14.16.1), encoded by gene-HLX52_07055. Rhea 20276; KEGG R07211; MetaNetX MNXR139508.
- 4a-Hydroxytetrahydrobiopterin <-> H2O + Dihydrobiopterin in the cytosol. 4a-hydroxytetrahydrobiopterin hydro-lyase (EC 4.2.1.96), encoded by gene-HLX52_07060. Rhea 11923; KEGG R04734; MetaNetX MNXR122085.
- 5-methyl-3-hydroxy-hexanoyl-ACP <-> H2O + 5-methyl-trans-hex-2-enoyl-ACP in the cytosol. 5-methyl-3-hydroxy-hexanoyl-ACP hydro-lyase (EC 4.2.1.0), encoded by gene-HLX52_06500 or gene-HLX52_07635. MetaNetX MNXR134883.
- 7-methyl-3-hydroxy-octanoyl-ACP <-> H2O + 7-methyl-trans-oct-2-enoyl-ACP in the cytosol. 7-methyl-3-hydroxy-octanoyl-ACP hydro-lyase (EC 4.2.1.0), encoded by gene-HLX52_06500 or gene-HLX52_07635. MetaNetX MNXR134887.
- Pyruvate + UTP -> UDP + Phosphoenolpyruvate + H+ in the cytosol. UTP:pyruvate 2-O-phosphotransferase (EC 2.7.1.40), encoded by gene-HLX52_07510. Rhea 56951; KEGG R00659; MetaNetX MNXR103372.
- NAD + TTP -> NADP + H+ + dTDP in the cytosol. NAD kinase (dTTP) (EC 2.7.1.23), encoded by gene-HLX52_05695. MetaNetX MNXR142368.
- H2O + gly-pro-L -> Glycine + L-Proline in the cytosol. methionyl aminopeptidase, encoded by (gene-HLX52_06440 and gene-HLX52_11105) or gene-HLX52_07805 or gene-HLX52_07580 or gene-HLX52_11690 or gene-HLX52_07805 or gene-HLX52_10270. MetaNetX MNXR137142.
- L-Proline + Ubiquinone-8 -> H+ + 1-Pyrroline-5-carboxylate + Ubiquinol-8 in the cytosol. proline oxidase (EC 1.5.1.2), encoded by gene-HLX52_11625. MetaNetX MNXR137689.
- ATP + CoA + fa4 -> PPi + AMP + fa4coa in the cytosol. FACOAL150(anteiso) (EC 6.2.1.3), encoded by gene-HLX52_03490 and gene-HLX52_13605. MetaNetX MNXR134816.
- Glycerol-3-phosphate + fa4coa -> CoA + 1-anteisopentadecanoyl-sn-glycerol 3-phosphate in the cytosol. anteisopentadecanoyl-glycerol-3-phosphate O-acyltransferase (EC 2.3.1.15), encoded by gene-HLX52_02630. MetaNetX MNXR136206.
- ATP + 1,2-Diisopentadecanoyl-sn-glycerol <-> ADP + 1,2-diisopentadecanoyl-sn-glycerol 3-phosphate in the cytosol. isopentadecanoyl-Diacylglycerol kinase (EC 2.7.1.107), encoded by gene-HLX52_03500. MetaNetX MNXR136252.
- CTP + 1,2-diisopentadecanoyl-sn-glycerol 3-phosphate -> PPi + H+ + CDP-1,2-diisopentadecanoylglycerol in the cytosol. isopentadecanoyl-phosphatidate cytidylyltransferase (EC 2.7.7.41), encoded by gene-HLX52_06470. MetaNetX MNXR136219.
- Glycerol-3-phosphate + CDP-1,2-diisopentadecanoylglycerol <-> CMP + Diisopentadecanoylphosphatidylglycerophosphate in the cytosol. isopentadecanoyl-CDPdiacylglycerol:sn-glycerol-3-phosphate 3-phosphatidyltransferase (EC 2.7.8.5), encoded by gene-HLX52_07400. MetaNetX MNXR136258.
- H2O + Diisopentadecanoylphosphatidylglycerophosphate -> Phosphate + H+ + Diisopentadecanoylphosphatidylglycerol in the cytosol. isopentadecanoyl-Phosphatidylglycerophosphate phosphohydrolase (EC 3.1.3.27), encoded by gene-HLX52_10760. MetaNetX MNXR136264.
- L-Serine + CDP-1,2-diisopentadecanoylglycerol -> CMP + 2 H+ + Diisopentadecanoylphosphatidylserine in the cytosol. isopentadecanoyl-CDPdiacylglycerol-serine O-phosphatidyltransferase (EC 2.7.8.8), encoded by gene-HLX52_00010. MetaNetX MNXR136225.
- 2 H+ + Diisopentadecanoylphosphatidylserine -> CO2 + Diisopentadecanoylphosphatidylethanolamine in the cytosol. isopentadecanoyl-phosphatidylserine decarboxylase (EC 4.1.1.65), encoded by gene-HLX52_12135. MetaNetX MNXR136231.
- Acetyl-CoA + Carboxybiotin-carboxyl-carrier protein -> Malonyl-CoA + Holo-[carboxylase] in the cytosol. Acetyl-CoA:carbon-dioxide ligase (ADP-forming) (EC 6.4.1.2), encoded by gene-HLX52_09380 and gene-HLX52_05530. Rhea 54731; KEGG R04386; MetaNetX MNXR95220.
- 11-methyl-3-hydroxy-dodecanoyl-ACP <-> H2O + 11-methyl-trans-dodec-2-enoyl-ACP in the cytosol. 11-methyl-3-hydroxy-dodecanoyl-ACP hydro-lyase (EC 4.2.1.0), encoded by gene-HLX52_07635 or gene-HLX52_06500. MetaNetX MNXR134895.
- 6-methyl-3-hydroxy-octanoyl-ACP <-> H2O + 6-methyl-trans-oct-2-enoyl-ACP in the cytosol. 6-methyl-3-hydroxy-octanoyl-ACP hydro-lyase (EC 4.2.1.0), encoded by gene-HLX52_07635. MetaNetX MNXR134862.
- -> RNA transcription in the cytosol. RNA transcription, encoded by gene-HLX52_06625 and gene-HLX52_05500 and gene-HLX52_02175 and gene-HLX52_11970 and gene-HLX52_02180 and gene-HLX52_05800 and gene-HLX52_10510 and gene-HLX52_04190. MetaNetX MNXR137717.
- O2 + 4 H+ + 4 Cytochrome c2+ -> 2 H2O + 4 Cytochrome c3+ in the cytosol. Ferrocytochrome-c:oxygen oxidoreductase (EC 1.9.3.1, 1.7.2.1), encoded by gene-HLX52_02645 or gene-HLX52_02660 or gene-HLX52_02650. Rhea 11439; KEGG R00081; MetaNetX MNXR138955.
- 14-methyl-3-hydroxy-hexa-decanoyl-ACP <-> H2O + 14-methyl-trans-hexa-dec-2-enoyl-ACP in the cytosol. 14-methyl-3-hydroxy-hexa-decanoyl-ACP hydro-lyase (EC 4.2.1.0), encoded by gene-HLX52_06500 or gene-HLX52_07635. MetaNetX MNXR134878.
- H2O + NAD + Aminoacetaldehyde -> NADH + Glycine + 2 H+ in the cytosol. aldehyde dehydrogenase (aminoacetaldehyde, NAD), encoded by gene-HLX52_11470. Rhea 16186; MetaNetX MNXR95752.
- H2O + Ala-Leu -> L-Alanine + L-Leucine in the cytosol. aminopeptidase (EC 3.4.13.18), encoded by (gene-HLX52_06440 and gene-HLX52_11105) or gene-HLX52_07805 or gene-HLX52_07580 or gene-HLX52_11690 or gene-HLX52_07805 or gene-HLX52_10270. Rhea 37292; MetaNetX MNXR123348.
- Pyruvate + CTP -> Phosphoenolpyruvate + H+ + CDP in the cytosol. CTP:pyruvate 2-O-phosphotransferase (EC 2.7.1.40), encoded by gene-HLX52_07510. Rhea 56955; KEGG R00572; MetaNetX MNXR103373.
- 15-methyl-3-hydroxy-hexa-decanoyl-ACP <-> H2O + 15-methyl-trans-hexa-dec-2-enoyl-ACP in the cytosol. 15-methyl-3-hydroxy-hexa-decanoyl-ACP hydro-lyase (EC 4.2.1.0), encoded by gene-HLX52_07635 or gene-HLX52_06500. MetaNetX MNXR134903.
- ATP + CoA + fa12 -> PPi + AMP + fa12coa in the cytosol. FACOAL170(anteiso) (EC 6.2.1.3), encoded by gene-HLX52_03490 and gene-HLX52_13605. MetaNetX MNXR134819.
- Glycerol-3-phosphate + fa12coa -> CoA + 1-anteisoheptadecanoyl-sn-glycerol 3-phosphate in the cytosol. anteisoheptadecanoyl-glycerol-3-phosphate O-acyltransferase (EC 2.3.1.15), encoded by gene-HLX52_02630. MetaNetX MNXR136203.
- -> Protein biosynthesis in the cytosol. Protein biosynthesis, encoded by (gene-HLX52_01520 and gene-HLX52_04160 and gene-HLX52_11905 and gene-HLX52_10330 and gene-HLX52_06445 and gene-HLX52_01830 and gene-HLX52_07965 and gene-HLX52_11815 and gene-HLX52_11935 and gene-HLX52_11835 and gene-HLX52_11910 and gene-HLX52_07970 and gene-HLX52_09620 and gene-HLX52_05820 and gene-HLX52_11750 and gene-HLX52_11925 and gene-HLX52_11840 and gene-HLX52_04185 and gene-HLX52_12900 and gene-HLX52_02190 and gene-HLX52_11845 and gene-HLX52_09710 and gene-HLX52_11950 and gene-HLX52_11855 and gene-HLX52_12240 and gene-HLX52_11830 and gene-HLX52_07975 and gene-HLX52_11960 and gene-HLX52_11900 and gene-HLX52_05910 and gene-HLX52_11755 and gene-HLX52_11805 and gene-HLX52_01515 and gene-HLX52_09890 and gene-HLX52_02745 and gene-HLX52_05440 and gene-HLX52_09635 and gene-HLX52_04940 and gene-HLX52_12890 and gene-HLX52_07340 and gene-HLX52_07125 and gene-HLX52_02195 and gene-HLX52_11975 and gene-HLX52_11955 and gene-HLX52_11940 and gene-HLX52_11740 and gene-HLX52_06565 and gene-HLX52_11915 and gene-HLX52_10500 and gene-HLX52_11965 and gene-HLX52_05150 and gene-HLX52_11920 and gene-HLX52_11825 and gene-HLX52_02165 and gene-HLX52_04955 and gene-HLX52_14160 and gene-HLX52_11810 and gene-HLX52_01835 and gene-HLX52_11820 and gene-HLX52_11680 and gene-HLX52_02740 and gene-HLX52_04155 and gene-HLX52_02170 and gene-HLX52_14075 and gene-HLX52_11895 and gene-HLX52_11265 and gene-HLX52_11850 and gene-HLX52_07960 and gene-HLX52_11930 and gene-HLX52_07985 and gene-HLX52_04100) or gene-HLX52_09375 or gene-HLX52_06020 or gene-HLX52_02200 or gene-HLX52_02185. MetaNetX MNXR137715.
- ATP + 1,2-Diisohexadecanoyl-sn-glycerol -> ADP + 1,2-diisohexadecanoyl-sn-glycerol 3-phosphate in the cytosol. isohexadecanoyl-Diacylglycerol kinase (EC 2.7.1.107), encoded by gene-HLX52_03500. MetaNetX MNXR136254.
- CTP + 1,2-diisohexadecanoyl-sn-glycerol 3-phosphate -> PPi + H+ + CDP-1,2-diisohexadecanoylglycerol in the cytosol. isohexadecanoyl-phosphatidate cytidylyltransferase (EC 2.7.7.41), encoded by gene-HLX52_06470. MetaNetX MNXR136221.
- L-Serine + CDP-1,2-diisohexadecanoylglycerol -> CMP + 2 H+ + Diisohexadecanoylphosphatidylserine in the cytosol. isohexadecanoyl-CDPdiacylglycerol-serine O-phosphatidyltransferase (EC 2.7.8.8), encoded by gene-HLX52_00010. MetaNetX MNXR136227.
- 2 H+ + Diisohexadecanoylphosphatidylserine -> CO2 + Diisohexadecanoylphosphatidylethanolamine in the cytosol. isohexadecanoyl-phosphatidylserine decarboxylase (EC 4.1.1.65), encoded by gene-HLX52_12135. MetaNetX MNXR136233.
- Glycerol-3-phosphate + CDP-1,2-diisohexadecanoylglycerol <-> CMP + Diisohexadecanoylphosphatidylglycerophosphate in the cytosol. isohexadecanoyl-CDPdiacylglycerol:sn-glycerol-3-phosphate 3-phosphatidyltransferase (EC 2.7.8.5), encoded by gene-HLX52_07400. MetaNetX MNXR136260.
- H2O + Diisohexadecanoylphosphatidylglycerophosphate -> Phosphate + H+ + Diisohexadecanoylphosphatidylglycerol in the cytosol. isohexadecanoyl-Phosphatidylglycerophosphate phosphohydrolase (EC 3.1.3.27), encoded by gene-HLX52_10760. MetaNetX MNXR136266.
- NADH + H2O2 + H+ -> 2 H2O + NAD in the cytosol. NADH:hydrogen-peroxide oxidoreductase (EC 1.11.1.1), encoded by gene-HLX52_04525. Rhea 18512; KEGG R00090; MetaNetX MNXR101879.
- 13-methyl-3-hydroxy-tetra-decanoyl-ACP <-> H2O + 13-methyl-trans-tetra-dec-2-enoyl-ACP in the cytosol. 13-methyl-3-hydroxy-tetra-decanoyl-ACP hydro-lyase (EC 4.2.1.0), encoded by gene-HLX52_07635. MetaNetX MNXR134899.
- ATP + 1,2-Diisoheptadecanoyl-sn-glycerol <-> ADP + 1,2-diisoheptadecanoyl-sn-glycerol 3-phosphate in the cytosol. isoheptadecanoyl-Diacylglycerol kinase (EC 2.7.1.107), encoded by gene-HLX52_03500. MetaNetX MNXR136249.
- CTP + 1,2-diisoheptadecanoyl-sn-glycerol 3-phosphate -> PPi + H+ + CDP-1,2-diisoheptadecanoylglycerol in the cytosol. isoheptadecanoyl-phosphatidate cytidylyltransferase (EC 2.7.7.41), encoded by gene-HLX52_06470. MetaNetX MNXR136216.
- L-Serine + CDP-1,2-diisoheptadecanoylglycerol -> CMP + 2 H+ + Diisoheptadecanoylphosphatidylserine in the cytosol. isoheptadecanoyl-CDPdiacylglycerol-serine O-phosphatidyltransferase (EC 2.7.8.8), encoded by gene-HLX52_00010. MetaNetX MNXR136222.
- 2 H+ + Diisoheptadecanoylphosphatidylserine -> CO2 + Diisoheptadecanoylphosphatidylethanolamine in the cytosol. isoheptadecanoyl-phosphatidylserine decarboxylase (EC 4.1.1.65), encoded by gene-HLX52_12135. MetaNetX MNXR136228.
- Glycerol-3-phosphate + CDP-1,2-diisoheptadecanoylglycerol <-> CMP + Diisoheptadecanoylphosphatidylglycerophosphate in the cytosol. isoheptadecanoyl-CDPdiacylglycerol:sn-glycerol-3-phosphate 3-phosphatidyltransferase (EC 2.7.8.5), encoded by gene-HLX52_07400. MetaNetX MNXR136255.
- H2O + Diisoheptadecanoylphosphatidylglycerophosphate -> Phosphate + H+ + Diisoheptadecanoylphosphatidylglycerol in the cytosol. isoheptadecanoyl-Phosphatidylglycerophosphate phosphohydrolase (EC 3.1.3.27), encoded by gene-HLX52_10760. MetaNetX MNXR136261.
- 10-methyl-3-hydroxy-dodecanoyl-ACP <-> H2O + 10-methyl-trans-dodec-2-enoyl-ACP in the cytosol. 10-methyl-3-hydroxy-dodecanoyl-ACP hydro-lyase (EC 4.2.1.0), encoded by gene-HLX52_06500 or gene-HLX52_07635. MetaNetX MNXR134870.
- hexadecanoyl-acp + Malonyl-acyl-carrierprotein- -> CO2 + ACP + 3-Oxooctodecanoyl-ACP in the cytosol. 3-Oxooctodecanoyl-ACP:malonyl-[acyl-carrier-protein] C-acyltransferase (decarboxylating) (EC 2.3.1.0), encoded by gene-HLX52_05505 or gene-HLX52_03260 or gene-HLX52_03335. MetaNetX MNXR134955.
- NADPH + H+ + 3-Oxooctodecanoyl-ACP <-> NADP + 3-Hydroxyoctodecanoyl-ACP in the cytosol. 3-Hydroxyoctodecanoyl-ACP:NADP+ oxidoreductase (EC 1.1.1.0), encoded by gene-HLX52_14095. MetaNetX MNXR134956.
- 3-Hydroxyoctodecanoyl-ACP <-> H2O + trans-Octodec-2-enoyl-ACP in the cytosol. trans-Octodec-2-enoyl-ACP hydro-lyase (EC 4.2.1.0), encoded by gene-HLX52_06500. MetaNetX MNXR134957.
- H2O + 5-Hydroxyisourate -> CO2 + H+ + (R)-Allantoin in the cytosol. rxn04132, no gene assigned. KEGG R06063; MetaNetX MNXR110012.
- ATP + 1,2-Dianteisopentadecanoyl-sn-glycerol <-> ADP + 1,2-dianteisopentadecanoyl-sn-glycerol 3-phosphate in the cytosol. anteisopentadecanoyl-Diacylglycerol kinase (EC 2.7.1.107), encoded by gene-HLX52_03500. MetaNetX MNXR136253.
- CTP + 1,2-dianteisopentadecanoyl-sn-glycerol 3-phosphate -> PPi + H+ + CDP-1,2-dianteisopentadecanoylglycerol in the cytosol. anteisopentadecanoyl-phosphatidate cytidylyltransferase (EC 2.7.7.41), encoded by gene-HLX52_06470. MetaNetX MNXR136220.
- L-Serine + CDP-1,2-dianteisopentadecanoylglycerol -> CMP + 2 H+ + Dianteisopentadecanoylphosphatidylserine in the cytosol. anteisopentadecanoyl-CDPdiacylglycerol-serine O-phosphatidyltransferase (EC 2.7.8.8), encoded by gene-HLX52_00010. MetaNetX MNXR136226.
- 2 H+ + Dianteisopentadecanoylphosphatidylserine -> CO2 + Dianteisopentadecanoylphosphatidylethanolamine in the cytosol. anteisopentadecanoyl-phosphatidylserine decarboxylase (EC 4.1.1.65), encoded by gene-HLX52_12135. MetaNetX MNXR136232.
- Glycerol-3-phosphate + CDP-1,2-dianteisopentadecanoylglycerol <-> CMP + Dianteisopentadecanoylphosphatidylglycerophosphate in the cytosol. anteisopentadecanoyl-CDPdiacylglycerol:sn-glycerol-3-phosphate 3-phosphatidyltransferase (EC 2.7.8.5), encoded by gene-HLX52_07400. MetaNetX MNXR136259.
- H2O + Dianteisopentadecanoylphosphatidylglycerophosphate -> Phosphate + H+ + Dianteisopentadecanoylphosphatidylglycerol in the cytosol. anteisopentadecanoyl-Phosphatidylglycerophosphate phosphohydrolase (EC 3.1.3.27), encoded by gene-HLX52_10760. MetaNetX MNXR136265.
- 9-methyl-3-hydroxy-decanoyl-ACP <-> H2O + 9-methyl-trans-dec-2-enoyl-ACP in the cytosol. 9-methyl-3-hydroxy-decanoyl-ACP hydro-lyase (EC 4.2.1.0), encoded by gene-HLX52_07635. MetaNetX MNXR134891.
- ATP + CoA + fa1 -> PPi + AMP + fa1coa in the cytosol. FACOAL140(ISO) (EC 6.2.1.3), encoded by gene-HLX52_03490 and gene-HLX52_13605. MetaNetX MNXR134815.
- Glycerol-3-phosphate + fa1coa -> CoA + 1-isotetradecanoyl-sn-glycerol 3-phosphate in the cytosol. isotetradecanoyl-glycerol-3-phosphate O-acyltransferase (EC 2.3.1.15), encoded by gene-HLX52_02630. MetaNetX MNXR136204.
- Quinol + 2 NO <-> H2O + Chinone + Nitrous oxide in the cytosol. Nitrous-oxide:(acceptor) oxidoreductase (NO-forming) (EC 1.7.99.7), encoded by gene-HLX52_03035. MetaNetX MNXR136759.
- H2O + trdox + Peptide-L-methionine <-> trdrd + Peptide-L-methionine (R)-S-oxide in the cytosol. peptide-methionine:thioredoxin-disulfide S-oxidoreductase (EC 1.8.4.12), encoded by gene-HLX52_08630 and gene-HLX52_07515. KEGG R07607; MetaNetX MNXR111211.
- H+ + Glycerol-3-phosphate + Palmitoyl-CoA -> CoA + 1-hexadecanoyl-sn-glycerol 3-phosphate in the cytosol. glycerol-3-phosphate: acyl-coa acyltransferase (16:0) (EC 2.3.1.15), encoded by gene-HLX52_02630. MetaNetX MNXR99858.
- ATP + CoA + fa11 -> PPi + AMP + fa11coa in the cytosol. FACOAL170(ISO) (EC 6.2.1.3), encoded by gene-HLX52_03490 and gene-HLX52_13605. MetaNetX MNXR134820.
- Glycerol-3-phosphate + fa11coa -> CoA + 1-isoheptadecanoyl-sn-glycerol 3-phosphate in the cytosol. isoheptadecanoyl-glycerol-3-phosphate O-acyltransferase (EC 2.3.1.15), encoded by gene-HLX52_02630. MetaNetX MNXR136202.
- 4-methyl-3-hydroxy-hexanoyl-ACP <-> H2O + 4-methyl-trans-hex-2-enoyl-ACP in the cytosol. 4-methyl-3-hydroxy-hexanoyl-ACP hydro-lyase (EC 4.2.1.0), encoded by gene-HLX52_06500 or gene-HLX52_07635. MetaNetX MNXR134858.
- ATP + CoA + fa3 -> PPi + AMP + fa3coa in the cytosol. FACOAL150(ISO) (EC 6.2.1.3), encoded by gene-HLX52_03490 and gene-HLX52_13605. MetaNetX MNXR134817.
- Glycerol-3-phosphate + fa3coa -> CoA + 1-isopentadecanoyl-sn-glycerol 3-phosphate in the cytosol. isopentadecanoyl-glycerol-3-phosphate O-acyltransferase (EC 2.3.1.15), encoded by gene-HLX52_02630. MetaNetX MNXR136205.
- H2O + 5-Hydroxyisourate -> CO2 + H+ + Allantoin in the cytosol. rxn04133, no gene assigned. KEGG R06064; MetaNetX MNXR110013, MNXR134600.
- ATP + 1,2-Diisotetradecanoyl-sn-glycerol <-> ADP + 1,2-diisotetradecanoyl-sn-glycerol 3-phosphate in the cytosol. isotetradecanoyl-Diacylglycerol kinase (EC 2.7.1.107), encoded by gene-HLX52_03500. MetaNetX MNXR136251.
- CTP + 1,2-diisotetradecanoyl-sn-glycerol 3-phosphate -> PPi + H+ + CDP-1,2-diisotetradecanoylglycerol in the cytosol. isotetradecanoyl-phosphatidate cytidylyltransferase (EC 2.7.7.41), encoded by gene-HLX52_06470. MetaNetX MNXR136218.
- L-Serine + CDP-1,2-diisotetradecanoylglycerol -> CMP + 2 H+ + Diisotetradecanoylphosphatidylserine in the cytosol. isotetradecanoyl-CDPdiacylglycerol-serine O-phosphatidyltransferase (EC 2.7.8.8), encoded by gene-HLX52_00010. MetaNetX MNXR136224.
- 2 H+ + Diisotetradecanoylphosphatidylserine -> CO2 + Diisotetradecanoylphosphatidylethanolamine in the cytosol. isotetradecanoyl-phosphatidylserine decarboxylase (EC 4.1.1.65), encoded by gene-HLX52_12135. MetaNetX MNXR136230.
- Glycerol-3-phosphate + CDP-1,2-diisotetradecanoylglycerol <-> CMP + Diisotetradecanoylphosphatidylglycerophosphate in the cytosol. isotetradecanoyl-CDPdiacylglycerol:sn-glycerol-3-phosphate 3-phosphatidyltransferase (EC 2.7.8.5), encoded by gene-HLX52_07400. MetaNetX MNXR136257.
- H2O + Diisotetradecanoylphosphatidylglycerophosphate -> Phosphate + H+ + Diisotetradecanoylphosphatidylglycerol in the cytosol. isotetradecanoyl-Phosphatidylglycerophosphate phosphohydrolase (EC 3.1.3.27), encoded by gene-HLX52_10760. MetaNetX MNXR136263.
- NAD + 4-(Phosphonooxy)-threonine -> NADH + CO2 + 3-Amino-2-oxopropyl phosphate in the cytosol. 4-(phosphonooxy)threonine:NAD oxidoreductase (EC 1.1.1.262), encoded by gene-HLX52_10355. Rhea 32278; KEGG R05837; MetaNetX MNXR109874.
- NH3 + Glyoxalate -> H2O + Iminoglycine in the cytosol. RXN-13329, no gene assigned. Rhea 33350, 33348; KEGG R10245; MetaNetX MNXR113603.